Propanoate metabolism in Blautia sp. KLE 1732
Subsystem of . (ModelSEED/MicrobiomeNotebooks), a genome-scale metabolic model of Blautia sp. KLE 1732. It holds 6 reactions and 17 genes.
The model file names no subsystems; reactions are grouped by the subsystem or pathway that their identifiers have in BiGG, VMH, KEGG or MetaCyc, so a group may be only a fragment of its pathway.

1. (S)-methylmalonyl-CoA carboxy-lyase (propanoyl-CoA-forming) (rxn00672_c0), EC 4.1.1.41, 4.1.1.94, 7.2.4.3
   H+ + D-methylmalonyl-CoA → CO2 + Propionyl-CoA  (cytosol)
   Genes: BOCJFA_09845 and (BOCJFA_09840 or BOCJFA_09860)

2. propanoyl-CoA:phosphate propanoyltransferase (rxn00670_c0), EC 2.3.1.-, 2.3.1.222, 2.3.1.8
   Phosphate + Propionyl-CoA ⇌ CoA + Propionyl phosphate  (cytosol)
   Genes: BOCJFA_07505 or BOCJFA_14450

3. glycerone-phosphate phosphate-lyase (methylglyoxal-forming) (rxn00748_c0), EC 4.2.3.3
   Glycerone-phosphate → Phosphate + 2-Oxopropanal  (cytosol)
   Genes: BOCJFA_09655

4. aldose reductase (methylglyoxal) (rxn01832_c0), EC 1.1.1.-
   NADPH + H+ + 2-Oxopropanal ⇌ NADP + Acetol  (cytosol)
   Genes: BOCJFA_12695

5. Propane-1,3-diol:NAD+ 1-oxidoreductase (rxn01710_c0), EC 1.1.1.1, 1.1.1.202
   NADH + H+ + Propanal ⇌ NAD + Optal  (cytosol)
   Genes: BOCJFA_14425 and (BOCJFA_02765 or BOCJFA_04805 or BOCJFA_04920 or BOCJFA_11980 or BOCJFA_12370 or BOCJFA_14425 or BOCJFA_15140 or BOCJFA_15850 or BOCJFA_16100)

6. 2-oxobutanoate:ferredoxin 2-oxidoreductase (CoA-propanoylating) (rxn14178_c0), EC 1.2.7.1, 1.2.7.2
   CoA + 2-Oxobutyrate + 2 Oxidizedferredoxin → CO2 + H+ + Propionyl-CoA + 2 Reducedferredoxin  (cytosol)
   Genes: BOCJFA_10425